# Lipopolysaccharide biosynthesis - Cronobacter malonaticus CMCC45402
KEGG pathway csi00540
Organism: Cronobacter malonaticus CMCC45402 (Prokaryotes > Bacteria > Enterobacteria > Cronobacter)
Genes are placed on KEGG's reference pathway by orthology. The organism may not use every step.
Class: Metabolism > Glycan biosynthesis and metabolism

KDO2-lipid A biosynthesis, Raetz pathway, LpxL-LpxM type (module M00060, complete in this genome):
1. UDP-N-acetyl-alpha-D-glucosamine => UDP-3-O-(3-hydroxytetradecanoyl)-N-acetylglucosamine. (3R)-3-Hydroxytetradecanoyl-[acyl-carrier protein] + UDP-N-acetyl-alpha-D-glucosamine <=> Acyl-carrier protein + UDP-3-O-(3-hydroxytetradecanoyl)-N-acetylglucosamine (R04567, EC 2.3.1.129). Catalysed by UDP-N-acetylglucosamine acyltransferase: P262_04654.
2. UDP-3-O-(3-hydroxytetradecanoyl)-N-acetylglucosamine => UDP-3-O-(3-hydroxytetradecanoyl)-D-glucosamine. UDP-3-O-(3-hydroxytetradecanoyl)-N-acetylglucosamine + H2O <=> UDP-3-O-(3-hydroxytetradecanoyl)-D-glucosamine + Acetate (R04587, EC 3.5.1.108). Catalysed by UDP-3-O-[3-hydroxymyristoyl] N-acetylglucosamine deacetylase: P262_04778.
3. UDP-3-O-(3-hydroxytetradecanoyl)-D-glucosamine => UDP-2,3-bis(3-hydroxytetradecanoyl)glucosamine. UDP-3-O-(3-hydroxytetradecanoyl)-D-glucosamine + (3R)-3-Hydroxytetradecanoyl-[acyl-carrier protein] <=> UDP-2,3-bis(3-hydroxytetradecanoyl)glucosamine + Acyl-carrier protein (R04550, EC 2.3.1.191). Catalysed by UDP-3-O-[3-hydroxymyristoyl] glucosamine N-acyltransferase: P262_04659.
4. UDP-2,3-bis(3-hydroxytetradecanoyl)glucosamine => Lipid X. UDP-2,3-bis(3-hydroxytetradecanoyl)glucosamine + H2O <=> UMP + Lipid X (R04549, EC 3.6.1.54). Catalysed by UDP-2,3-diacylglucosamine hydrolase: P262_04123.
5. UDP-2,3-bis(3-hydroxytetradecanoyl)glucosamine + Lipid X => Lipid A disaccharide. UDP-2,3-bis(3-hydroxytetradecanoyl)glucosamine + Lipid X <=> UDP + Lipid A disaccharide (R04606, EC 2.4.1.182). Catalysed by lipid-A-disaccharide synthase: P262_04653.
6. Lipid A disaccharide => 2,3,2'3'-Tetrakis(3-hydroxytetradecanoyl)-D-glucosaminyl-1,6-beta-D-glucosamine 1,4'-bisphosphate. ATP + Lipid A disaccharide <=> ADP + 2,3,2'3'-Tetrakis(3-hydroxytetradecanoyl)-D-glucosaminyl-1,6-beta-D-glucosamine 1,4'-bisphosphate (R04657, EC 2.7.1.130). Catalysed by tetraacyldisaccharide 4'-kinase: P262_03678.
7. 2,3,2'3'-Tetrakis(3-hydroxytetradecanoyl)-D-glucosaminyl-1,6-beta-D-glucosamine 1,4'-bisphosphate => 3-Deoxy-D-manno-octulosonyl-lipid IV(A). 2,3,2'3'-Tetrakis(3-hydroxytetradecanoyl)-D-glucosaminyl-1,6-beta-D-glucosamine 1,4'-bisphosphate + CMP-3-deoxy-D-manno-octulosonate <=> 3-Deoxy-D-manno-octulosonyl-lipid IV(A) + CMP (R04658, EC 2.4.99.12). Catalysed by 3-deoxy-D-manno-octulosonic-acid transferase: P262_05660.
8. 3-Deoxy-D-manno-octulosonyl-lipid IV(A) => KDO2-lipid IVA. 3-Deoxy-D-manno-octulosonyl-lipid IV(A) + CMP-3-deoxy-D-manno-octulosonate <=> KDO2-lipid IVA + CMP (R05074, EC 2.4.99.13). Catalysed by 3-deoxy-D-manno-octulosonic-acid transferase: P262_05660.
9. KDO2-lipid IVA => Lauroyl-KDO2-lipid IV(A). Dodecanoyl-[acyl-carrier protein] + KDO2-lipid IVA <=> Lauroyl-KDO2-lipid IV(A) + Acyl-carrier protein (R05146, EC 2.3.1.241). Catalysed by Kdo2-lipid IVA lauroyltransferase/acyltransferase: P262_03514.
10. Lauroyl-KDO2-lipid IV(A) => KDO2-lipid A. Tetradecanoyl-[acp] + Lauroyl-KDO2-lipid IV(A) <=> KDO2-lipid A + Acyl-carrier protein (R05075, EC 2.3.1.243). Catalysed by lauroyl-Kdo2-lipid IVA myristoyltransferase: P262_02317.

Further reactions:
1-Dephospho-KDO2-lipid A => 1-PEtN-KDO2-lipid A. Phosphatidylethanolamine + 1-Dephospho-KDO2-lipid A <=> Diacylglycerol + 1-PEtN-KDO2-lipid A (R12202, EC 2.7.8.43). Catalysed by lipid A ethanolaminephosphotransferase: P262_03144.
Lipid IIA => Lipid IIB. Palmitoylphosphatidylcholine + Lipid IIA <=> 2-Acyl-sn-glycero-3-phosphocholine + Lipid IIB (R12206, EC 2.3.1.251). Catalysed by lipid IVA palmitoyltransferase: P262_04048.
2,3,2'3'-Tetrakis(3-hydroxytetradecanoyl)-D-glucosaminyl-1,6-beta-D-glucosamine 1,4'-bisphosphate => Lipid IVB. Palmitoylphosphatidylcholine + 2,3,2'3'-Tetrakis(3-hydroxytetradecanoyl)-D-glucosaminyl-1,6-beta-D-glucosamine 1,4'-bisphosphate <=> 2-Acyl-sn-glycero-3-phosphocholine + Lipid IVB (R12187, EC 2.3.1.251). Catalysed by lipid IVA palmitoyltransferase: P262_04048.
Deacyl-lipid IVA => Deacyl-lipid IVB. Palmitoylphosphatidylcholine + Deacyl-lipid IVA <=> 2-Acyl-sn-glycero-3-phosphocholine + Deacyl-lipid IVB (R12200, EC 2.3.1.251). Catalysed by lipid IVA palmitoyltransferase: P262_04048.
KDO2-lipid IVA => (9Z)-Hexadec-9-enoyl-KDO2-lipid IV(A). Hexadecenoyl-[acyl-carrier protein] + KDO2-lipid IVA <=> (9Z)-Hexadec-9-enoyl-KDO2-lipid IV(A) + Acyl-carrier protein (R10906, EC 2.3.1.242). Catalysed by KDO2-lipid IV(A) palmitoleoyltransferase: P262_04376.
(9Z)-Hexadec-9-enoyl-KDO2-lipid IV(A) => Palmitoleoyl-myristoyl-KDO2-lipid A. Tetradecanoyl-[acp] + (9Z)-Hexadec-9-enoyl-KDO2-lipid IV(A) <=> Palmitoleoyl-myristoyl-KDO2-lipid A + Acyl-carrier protein (R12197, EC 2.3.1.243). Catalysed by lauroyl-Kdo2-lipid IVA myristoyltransferase: P262_02317.
KDO2-lipid A => KDO2-lipid A 1-diphosphate. di-trans,poly-cis-Undecaprenyl diphosphate + KDO2-lipid A <=> di-trans,poly-cis-Undecaprenyl phosphate + KDO2-lipid A 1-diphosphate (R11186, EC 2.7.4.29). Catalysed by Kdo2-lipid A phosphotransferase: P262_01912.
KDO2-lipid A => PEtN-KDO2-lipid A. Phosphatidylethanolamine + KDO2-lipid A <=> 1,2-Diacyl-sn-glycerol + PEtN-KDO2-lipid A (R11204, EC 2.7.8.42). Catalysed by KDO II ethanolaminephosphotransferase: P262_00236.
KDO2-lipid A => KDO2-lipid A 1-(2-aminoethyl diphosphate). Phosphatidylethanolamine + KDO2-lipid A <=> Diacylglycerol + KDO2-lipid A 1-(2-aminoethyl diphosphate) (R11555, EC 2.7.8.43). Catalysed by lipid A ethanolaminephosphotransferase: P262_03144.
KDO2-lipid A 1-(2-aminoethyl diphosphate) => KDO2-lipid A 1,4'-bis(2-aminoethyl diphosphate). Phosphatidylethanolamine + KDO2-lipid A 1-(2-aminoethyl diphosphate) <=> Diacylglycerol + KDO2-lipid A 1,4'-bis(2-aminoethyl diphosphate) (R11557, EC 2.7.8.43). Catalysed by lipid A ethanolaminephosphotransferase: P262_03144.
KDO2-lipid A => C16-KDO2-lipid A. Palmitoylphosphatidylcholine + KDO2-lipid A <=> 2-Acyl-sn-glycero-3-phosphocholine + C16-KDO2-lipid A (R12211, EC 2.3.1.251). Catalysed by lipid IVA palmitoyltransferase: P262_04048.
D-Arabinose 5-phosphate => 3-Deoxy-D-manno-octulosonate 8-phosphate. 3-Deoxy-D-manno-octulosonate 8-phosphate + Orthophosphate <=> Phosphoenolpyruvate + D-Arabinose 5-phosphate + H2O (R03254, EC 2.5.1.55). Catalysed by 2-dehydro-3-deoxyphosphooctonate aldolase (KDO 8-P synthase): P262_02470.
3-Deoxy-D-manno-octulosonate 8-phosphate => 3-Deoxy-D-manno-octulosonate. 3-Deoxy-D-manno-octulosonate 8-phosphate + H2O <=> 3-Deoxy-D-manno-octulosonate + Orthophosphate (R03350, EC 3.1.3.45). Catalysed by 3-deoxy-D-manno-octulosonate 8-phosphate phosphatase (KDO 8-P phosphatase): P262_05287.
3-Deoxy-D-manno-octulosonate => CMP-3-deoxy-D-manno-octulosonate. CTP + 3-Deoxy-D-manno-octulosonate <=> Diphosphate + CMP-3-deoxy-D-manno-octulosonate (R03351, EC 2.7.7.38). Catalysed by 3-deoxy-manno-octulosonate cytidylyltransferase (CMP-KDO synthetase): P262_03675.
Sedoheptulose 7-phosphate <=> D-glycero-beta-D-manno-Heptose 7-phosphate (R05645, EC 5.3.1.28). Catalysed by D-sedoheptulose 7-phosphate isomerase: P262_04603.
D-glycero-beta-D-manno-Heptose 7-phosphate => D-glycero-beta-D-manno-Heptose 1,7-bisphosphate. ATP + D-glycero-beta-D-manno-Heptose 7-phosphate <=> ADP + D-glycero-beta-D-manno-Heptose 1,7-bisphosphate (R05646, EC 2.7.1.167). Catalysed by D-beta-D-heptose 7-phosphate kinase / D-beta-D-heptose 1-phosphate adenosyltransferase: P262_00945.
D-glycero-beta-D-manno-Heptose 1,7-bisphosphate => D-glycero-beta-D-manno-Heptose 1-phosphate. D-glycero-beta-D-manno-Heptose 1,7-bisphosphate + H2O <=> D-glycero-beta-D-manno-Heptose 1-phosphate + Orthophosphate (R05647, EC 3.1.3.82). Catalysed by D-glycero-D-manno-heptose 1,7-bisphosphate phosphatase: P262_04625.
D-glycero-beta-D-manno-Heptose 1-phosphate => ADP-D-glycero-beta-D-manno-heptose. ATP + D-glycero-beta-D-manno-Heptose 1-phosphate <=> Diphosphate + ADP-D-glycero-beta-D-manno-heptose (R05644, EC 2.7.7.70). Catalysed by D-beta-D-heptose 7-phosphate kinase / D-beta-D-heptose 1-phosphate adenosyltransferase: P262_00945.
ADP-D-glycero-beta-D-manno-heptose <=> ADP-L-glycero-beta-D-manno-heptose (R05176, EC 5.1.3.20). Catalysed by ADP-L-glycero-D-manno-heptose 6-epimerase: P262_05646.
Sedoheptulose 7-phosphate <=> D-glycero-alpha-D-manno-Heptose 7-phosphate (R09769, EC 5.3.1.28). Catalysed by D-sedoheptulose 7-phosphate isomerase: P262_04603.
D-glycero-alpha-D-manno-Heptose 1,7-bisphosphate => D-glycero-alpha-D-manno-Heptose 1-phosphate. D-glycero-alpha-D-manno-Heptose 1,7-bisphosphate + H2O <=> D-glycero-alpha-D-manno-Heptose 1-phosphate + Orthophosphate (R09771, EC 3.1.3.83). Catalysed by D-glycero-D-manno-heptose 1,7-bisphosphate phosphatase: P262_04625.
Octadecanoyl-[acyl-carrier protein] + H. pylori KDO2-lipid IVA <=> Stearoyl-KDO2-lipid IVA + Acyl-carrier protein (R12193, EC 2.3.1.-). Catalysed by Kdo2-lipid IVA lauroyltransferase/acyltransferase: P262_03514.
D-Arabinose 5-phosphate <=> D-Ribulose 5-phosphate (R01530, EC 5.3.1.13). Catalysed by arabinose-5-phosphate isomerase: P262_05285.
3-Deoxy-D-manno-octulosonyl-lipid IV(A) + CMP-3-deoxy-D-manno-octulosonate <=> Di[3-deoxy-D-manno-octulosonyl]-lipid IV(A) + CMP (R06285, EC 2.4.99.13). Catalysed by 3-deoxy-D-manno-octulosonic-acid transferase: P262_05660.

Other genes on the map:
P262_05649: ADP-heptose:LPS heptosyl transferase I [K02841; EC 2.4.99.23]
P262_05647: ADP-heptose:LPS heptosyltransferase II [K02843; EC 2.4.99.24]
P262_05655: putative lipopolysaccharide heptosyltransferase III [K02849; EC 2.4.99.25]
P262_05658: glycosyltransferase, group 2 family protein [K19354; EC 2.4.1.-]
P262_05656: hypothetical protein [K02844; EC 2.4.1.-]
P262_05653: putative lipopolysaccharide 1,6-galactosyltransferase [K02840; EC 2.4.1.-]
P262_05652: hypothetical protein [K02847; EC 2.4.99.26]

Modules complete in this genome:
KDO2-lipid A biosynthesis, Raetz pathway, LpxL-LpxM type (M00060)
